# Cardiolipin Biosynthesis CL(8:0/8:0/12:0/14:0) (SMP0345455)

Organism: Mus musculus
Category: Metabolite Pathway / Metabolic

## Summary
Cardiolipin (CL) is an important component of the inner mitochondrial membrane where it constitutes about 20% of the total lipid composition. It is essential for the optimal function of numerous enzymes that are involved in mitochondrial energy metabolism (Wikipedia). Cardiolipin biosynthesis occurs mainly in the mitochondria, but there also exists an alternative synthesis route for CDP-diacylglycerol that takes place in the endoplasmic reticulum. This second route may supplement this pathway. All membrane-localized enzymes are coloured dark green in the image. First, dihydroxyacetone phosphate (or glycerone phosphate) from glycolysis is used by the cytosolic enzyme glycerol-3-phosphate dehydrogenase [NAD(+)] to synthesize sn-glycerol 3-phosphate. Second, the mitochondrial outer membrane enzyme glycerol-3-phosphate acyltransferase esterifies an acyl-group to the sn-1 position of sn-glycerol 3-phosphate to form 1-acyl-sn-glycerol 3-phosphate (lysophosphatidic acid or LPA). Third, the enzyme 1-acyl-sn-glycerol-3-phosphate acyltransferase converts LPA into phosphatidic acid (PA or 1,2-diacyl-sn-glycerol 3-phosphate) by esterifying an acyl-group to the sn-2 position of the glycerol backbone. PA is then transferred to the inner mitochondrial membrane to continue cardiolipin synthesis. Fourth, magnesium-dependent phosphatidate cytidylyltransferase catalyzes the conversion of PA into CDP-diacylglycerol. Fifth, CDP-diacylglycerol--glycerol-3-phosphate 3-phosphatidyltransferase synthesizes phosphatidylglycerophosphate (PGP). Sixth, phosphatidylglycerophosphatase and protein-tyrosine phosphatase dephosphorylates PGP to form phosphatidylglycerol (PG). Last, cardiolipin synthase catalyzes the synthesis of cardiolipin by transferring a phosphatidyl group from a second CDP-diacylglycerol to PG. It requires a divalent metal cation cofactor.

## References
PMID 3027100, PMID 3755721, PMID 3015943, PMID 1721057, PMID 16682971, PMID 16141072